Metabolite Repair in an organism or community that the file does not name
Subsystem of SRR9274935.asm1 (Gibbons-Lab/2021_microbiome_course_data), a genome-scale metabolic model of an organism or community that the file does not name. It holds 8 reactions and 1 gene.
The model file names no subsystems; reactions are grouped by the subsystem or pathway that their identifiers have in BiGG, VMH, KEGG or MetaCyc, so a group may be only a fragment of its pathway.

1. NADH hydratase (NADHHR)
   H2O + NADH => (R)-NADHX  (cytosol)
   Genes: k141_56_139 (can also be spontaneous)

2. NADHX epimerase (NADHXE)
   Adenosine 5'-(3-{5-[(2S)-5-carbamoyl-2-hydroxy-3,4-dihydropyridin-1-yl]-5-deoxy-?-D-ribofuranosyl} dihydrogen diphosphate) <=> (R)-NADHX  (cytosol)

3. NADH hydratase (NADHHS)
   H2O + NADH => Adenosine 5'-(3-{5-[(2S)-5-carbamoyl-2-hydroxy-3,4-dihydropyridin-1-yl]-5-deoxy-?-D-ribofuranosyl} dihydrogen diphosphate)  (cytosol)
   Genes: k141_56_139 (can also be spontaneous)

4. NADHX dehydratase (NADHXD)
   ADP + Adenosine 5'-(3-{5-[(2S)-5-carbamoyl-2-hydroxy-3,4-dihydropyridin-1-yl]-5-deoxy-?-D-ribofuranosyl} dihydrogen diphosphate) => AMP + H+ + NADH + Phosphate  (cytosol)

5. NADPH hydratase (NADPHHR)
   H2O + NADPH => (R)-NADPHX  (cytosol)
   Genes: k141_56_139 (can also be spontaneous)

6. NADPHX epimerase (NADPHXE)
   (R)-NADPHX <=> (S)-NADPHX  (cytosol)

7. NADPHX dehydratase (NADPHXD)
   ADP + (S)-NADPHX => AMP + H+ + NADPH + Phosphate  (cytosol)

8. NADPH hydratase (NADPHHS)
   H2O + NADPH => (S)-NADPHX  (cytosol)
   Genes: k141_56_139 (can also be spontaneous)